Pathway: Biosynthesis of secondary metabolites - Helicobacter pylori F57 (part 1 of 2)
KEGG pathway hex01110
Organism: Helicobacter pylori F57 (Prokaryotes > Bacteria > Campylobacterota > Helicobacter)
Genes are placed on KEGG's reference pathway by orthology. The organism may not use every step.
Class: Pathway map

## Heme biosynthesis, plants and bacteria, glutamate => heme (module M00121, complete in this genome)
Step 1: L-Glutamate <=> L-Glutamyl-tRNA(Glu). tRNA(Glu) + L-Glutamate + ATP <=> L-Glutamyl-tRNA(Glu) + Diphosphate + AMP (R05578, EC 6.1.1.17). Catalysed by glutamyl-tRNA synthetase: gltX (HPF57_0505).
Step 2: L-Glutamyl-tRNA(Glu) <=> (S)-4-Amino-5-oxopentanoate. L-Glutamyl-tRNA(Glu) + NADPH + H+ <=> (S)-4-Amino-5-oxopentanoate + tRNA(Glu) + NADP+ (R04109, EC 1.2.1.70). Catalysed by glutamyl-tRNA reductase: hemA (HPF57_0258).
Step 3: (S)-4-Amino-5-oxopentanoate <=> 5-Aminolevulinate. 5-Aminolevulinate <=> (S)-4-Amino-5-oxopentanoate (R02272, EC 5.4.3.8). Catalysed by glutamate-1-semialdehyde 2,1-aminomutase: hemL (HPF57_0360).
Step 4: 5-Aminolevulinate <=> Porphobilinogen. 2 5-Aminolevulinate <=> Porphobilinogen + 2 H2O (R00036, EC 4.2.1.24). Catalysed by porphobilinogen synthase: hemB (HPF57_0182).
Step 5: Porphobilinogen <=> Hydroxymethylbilane. 4 Porphobilinogen + H2O <=> Hydroxymethylbilane + 4 Ammonia (R00084, EC 2.5.1.61). Catalysed by hydroxymethylbilane synthase: hemC (HPF57_0256).
Step 6: Hydroxymethylbilane <=> Uroporphyrinogen III. Hydroxymethylbilane <=> Uroporphyrinogen III + H2O (R03165, EC 4.2.1.75). Catalysed by uroporphyrinogen-III synthase: hemD (HPF57_1183).
Step 7: Uroporphyrinogen III <=> Coproporphyrinogen III. Uroporphyrinogen III <=> Coproporphyrinogen III + 4 CO2 (R03197, EC 4.1.1.37). Catalysed by uroporphyrinogen decarboxylase: hemE (HPF57_0629).
Step 8: Coproporphyrinogen III <=> Protoporphyrinogen IX. Coproporphyrinogen III + 2 S-Adenosyl-L-methionine <=> Protoporphyrinogen IX + 2 CO2 + 2 L-Methionine + 2 5'-Deoxyadenosine (R06895, EC 1.3.98.3). Catalysed by oxygen-independent coproporphyrinogen III oxidase: hemN_1 (HPF57_0688).
Step 9: Protoporphyrinogen IX => Protoporphyrin. Protoporphyrinogen IX + 3 Acceptor <=> Protoporphyrin + 3 Reduced acceptor (R12605, EC 1.3.99.-). Catalysed by protoporphyrinogen IX oxidase: HPF57_1399.
Step 10: Protoporphyrin <=> Heme. Protoporphyrin + Fe2+ <=> Heme + 2 H+ (R00310, EC 4.98.1.1). Catalysed by protoporphyrin/coproporphyrin ferrochelatase: hemH (HPF57_1041).

## Shikimate pathway, phosphoenolpyruvate + erythrose-4P => chorismate (module M00022, complete in this genome)
Step 1: Phosphoenolpyruvate + D-Erythrose 4-phosphate <=> 2-Dehydro-3-deoxy-D-arabino-heptonate 7-phosphate. Phosphoenolpyruvate + D-Erythrose 4-phosphate + H2O <=> 2-Dehydro-3-deoxy-D-arabino-heptonate 7-phosphate + Orthophosphate (R01826, EC 2.5.1.54). Catalysed by 3-deoxy-7-phosphoheptulonate synthase: aroF (HPF57_0154).
Step 2: 2-Dehydro-3-deoxy-D-arabino-heptonate 7-phosphate <=> 3-Dehydroquinate. 2-Dehydro-3-deoxy-D-arabino-heptonate 7-phosphate <=> 3-Dehydroquinate + Orthophosphate (R03083, EC 4.2.3.4). Catalysed by 3-dehydroquinate synthase: aroB (HPF57_0336).
Step 3: 3-Dehydroquinate <=> 3-Dehydroshikimate. 3-Dehydroquinate <=> 3-Dehydroshikimate + H2O (R03084, EC 4.2.1.10). Catalysed by 3-dehydroquinate dehydratase II: aroD (HPF57_0461).
Step 4: 3-Dehydroshikimate <=> Shikimate. Shikimate + NADP+ <=> 3-Dehydroshikimate + NADPH + H+ (R02413, EC 1.1.1.25). Catalysed by shikimate dehydrogenase: aroE (HPF57_1208).
Step 5: Shikimate <=> Shikimate 3-phosphate. ATP + Shikimate <=> ADP + Shikimate 3-phosphate (R02412, EC 2.7.1.71). Catalysed by shikimate kinase: aroK (HPF57_0177).
Step 6: Shikimate 3-phosphate <=> 5-O-(1-Carboxyvinyl)-3-phosphoshikimate. Phosphoenolpyruvate + Shikimate 3-phosphate <=> Orthophosphate + 5-O-(1-Carboxyvinyl)-3-phosphoshikimate (R03460, EC 2.5.1.19). Catalysed by 3-phosphoshikimate 1-carboxyvinyltransferase: aroA (HPF57_1016).
Step 7: 5-O-(1-Carboxyvinyl)-3-phosphoshikimate <=> Chorismate. 5-O-(1-Carboxyvinyl)-3-phosphoshikimate <=> Chorismate + Orthophosphate (R01714, EC 4.2.3.5). Catalysed by chorismate synthase: aroC (HPF57_0686).

## Tryptophan biosynthesis, chorismate => tryptophan (module M00023, complete in this genome)
Step 1: Chorismate <=> Anthranilate. Chorismate + Ammonia <=> Anthranilate + Pyruvate + H2O (R00985, EC 4.1.3.27). Catalysed by anthranilate synthase component I: trpE (HPF57_1241); anthranilate synthase component II: trpG (HPF57_1240). Alternatively: Chorismate + L-Glutamine <=> Anthranilate + Pyruvate + L-Glutamate (R00986, EC 4.1.3.27). Catalysed by anthranilate synthase component I: trpE; anthranilate synthase component II: trpG.
Step 2: Anthranilate <=> N-(5-Phospho-D-ribosyl)anthranilate. N-(5-Phospho-D-ribosyl)anthranilate + Diphosphate <=> Anthranilate + 5-Phospho-alpha-D-ribose 1-diphosphate (R01073, EC 2.4.2.18). Catalysed by anthranilate phosphoribosyltransferase: trpD (HPF57_1239).
Step 3: N-(5-Phospho-D-ribosyl)anthranilate <=> 1-(2-Carboxyphenylamino)-1-deoxy-D-ribulose 5-phosphate (R03509, EC 5.3.1.24). Catalysed by indole-3-glycerol phosphate synthase / phosphoribosylanthranilate isomerase: trpC (HPF57_1238).
Step 4: 1-(2-Carboxyphenylamino)-1-deoxy-D-ribulose 5-phosphate <=> Indoleglycerol phosphate. 1-(2-Carboxyphenylamino)-1-deoxy-D-ribulose 5-phosphate <=> Indoleglycerol phosphate + CO2 + H2O (R03508, EC 4.1.1.48). Catalysed by indole-3-glycerol phosphate synthase: HPF57_0329; indole-3-glycerol phosphate synthase / phosphoribosylanthranilate isomerase: trpC.
Step 5: Indoleglycerol phosphate <=> L-Tryptophan. L-Serine + Indoleglycerol phosphate <=> L-Tryptophan + D-Glyceraldehyde 3-phosphate + H2O (R02722, EC 4.2.1.20). Catalysed by tryptophan synthase alpha chain: trpA (HPF57_1236); tryptophan synthase beta chain: trpB (HPF57_1237).

## Threonine biosynthesis, aspartate => homoserine => threonine (module M00018, complete in this genome)
Step 1: L-Aspartate <=> 4-Phospho-L-aspartate. ATP + L-Aspartate <=> ADP + 4-Phospho-L-aspartate (R00480, EC 2.7.2.4). Catalysed by aspartate kinase: lysC (HPF57_1188).
Step 2: 4-Phospho-L-aspartate <=> L-Aspartate 4-semialdehyde. L-Aspartate 4-semialdehyde + Orthophosphate + NADP+ <=> 4-Phospho-L-aspartate + NADPH + H+ (R02291, EC 1.2.1.11). Catalysed by aspartate-semialdehyde dehydrogenase: asd (HPF57_1152).
Step 3: L-Aspartate 4-semialdehyde <=> L-Homoserine. L-Homoserine + NAD+ <=> L-Aspartate 4-semialdehyde + NADH + H+ (R01773, EC 1.1.1.3). Catalysed by homoserine dehydrogenase: hom (HPF57_0845). Alternatively: L-Homoserine + NADP+ <=> L-Aspartate 4-semialdehyde + NADPH + H+ (R01775, EC 1.1.1.3). Catalysed by homoserine dehydrogenase: hom.
Step 4: L-Homoserine <=> O-Phospho-L-homoserine. ATP + L-Homoserine <=> ADP + O-Phospho-L-homoserine (R01771, EC 2.7.1.39). Catalysed by homoserine kinase: thrB (HPF57_0449).
Step 5: O-Phospho-L-homoserine <=> L-Threonine. O-Phospho-L-homoserine + H2O <=> L-Threonine + Orthophosphate (R01466, EC 4.2.3.1). Catalysed by threonine synthase: thrC (HPF57_0137).

## Cysteine biosynthesis, serine => cysteine (module M00021, complete in this genome)
Step 1: L-Serine <=> O-Acetyl-L-serine. L-Serine + Acetyl-CoA <=> O-Acetyl-L-serine + CoA (R00586, EC 2.3.1.30). Catalysed by serine O-acetyltransferase: cysE (HPF57_1172).
Step 2: O-Acetyl-L-serine + Hydrogen sulfide <=> L-Cysteine. O-Acetyl-L-serine + Hydrogen sulfide <=> L-Cysteine + Acetate (R00897, EC 2.5.1.47). Catalysed by cysteine synthase: cysK (HPF57_0128).

## Riboflavin biosynthesis, plants and bacteria, GTP => riboflavin/FMN/FAD (module M00125, partly present)
Step 1: GTP <=> 2,5-Diamino-6-(5-phospho-D-ribosylamino)pyrimidin-4(3H)-one. GTP + 4 H2O <=> Formate + 2,5-Diamino-6-(5-phospho-D-ribosylamino)pyrimidin-4(3H)-one + 2 Orthophosphate (R00425, EC 3.5.4.25). Catalysed by GTP cyclohydrolase II: ribA (HPF57_0823); 3,4-dihydroxy 2-butanone 4-phosphate synthase / GTP cyclohydrolase II: ribBA (HPF57_0825).
Step 2: 2,5-Diamino-6-(5-phospho-D-ribosylamino)pyrimidin-4(3H)-one <=> 5-Amino-6-(5'-phosphoribosylamino)uracil. 2,5-Diamino-6-(5-phospho-D-ribosylamino)pyrimidin-4(3H)-one + H2O <=> 5-Amino-6-(5'-phosphoribosylamino)uracil + Ammonia (R03459, EC 3.5.4.26). Catalysed by diaminohydroxyphosphoribosylaminopyrimidine deaminase / 5-amino-6-(5-phosphoribosylamino)uracil reductase: ribD (HPF57_1420).
Step 3: 5-Amino-6-(5'-phosphoribosylamino)uracil <=> 5-Amino-6-(5'-phospho-D-ribitylamino)uracil. 5-Amino-6-(5'-phospho-D-ribitylamino)uracil + NADP+ <=> 5-Amino-6-(5'-phosphoribosylamino)uracil + NADPH + H+ (R03458, EC 1.1.1.193). Catalysed by diaminohydroxyphosphoribosylaminopyrimidine deaminase / 5-amino-6-(5-phosphoribosylamino)uracil reductase: ribD.
Step 4: 5-Amino-6-(5'-phospho-D-ribitylamino)uracil <=> 5-Amino-6-(1-D-ribitylamino)uracil. Reaction R07280. No gene is listed for this step.
Step 5: New starting compound: D-Ribulose 5-phosphate <=> L-3,4-Dihydroxybutan-2-one 4-phosphate. D-Ribulose 5-phosphate <=> L-3,4-Dihydroxybutan-2-one 4-phosphate + Formate (R07281, EC 4.1.99.12). Catalysed by 3,4-dihydroxy 2-butanone 4-phosphate synthase / GTP cyclohydrolase II: ribBA.
Step 6: 5-Amino-6-(1-D-ribitylamino)uracil + L-3,4-Dihydroxybutan-2-one 4-phosphate <=> 6,7-Dimethyl-8-(D-ribityl)lumazine. 5-Amino-6-(1-D-ribitylamino)uracil + L-3,4-Dihydroxybutan-2-one 4-phosphate <=> 6,7-Dimethyl-8-(D-ribityl)lumazine + 2 H2O + Orthophosphate (R04457, EC 2.5.1.78). Catalysed by 6,7-dimethyl-8-ribityllumazine synthase: ribH (HPF57_0002).
Step 7: 6,7-Dimethyl-8-(D-ribityl)lumazine <=> Riboflavin. 2 6,7-Dimethyl-8-(D-ribityl)lumazine <=> Riboflavin + 5-Amino-6-(1-D-ribitylamino)uracil (R00066, EC 2.5.1.9). Catalysed by riboflavin synthase: ribC (HPF57_1509).
Step 8: Riboflavin <=> FMN. ATP + Riboflavin <=> ADP + FMN (R00549, EC 2.7.1.26). Catalysed by riboflavin kinase / FMN adenylyltransferase: ribF (HPF57_0413).
Step 9: FMN <=> FAD. ATP + FMN <=> Diphosphate + FAD (R00161, EC 2.7.7.2). Catalysed by riboflavin kinase / FMN adenylyltransferase: ribF.

## C5 isoprenoid biosynthesis, non-mevalonate pathway (module M00096, partly present)
Step 1: D-Glyceraldehyde 3-phosphate + Pyruvate <=> 1-Deoxy-D-xylulose 5-phosphate. Pyruvate + D-Glyceraldehyde 3-phosphate <=> 1-Deoxy-D-xylulose 5-phosphate + CO2 (R05636, EC 2.2.1.7). Catalysed by 1-deoxy-D-xylulose-5-phosphate synthase: dxs (HPF57_0404).
Step 2: 1-Deoxy-D-xylulose 5-phosphate <=> 2-C-Methyl-D-erythritol 4-phosphate. 2-C-Methyl-D-erythritol 4-phosphate + NADP+ <=> 1-Deoxy-D-xylulose 5-phosphate + NADPH + H+ (R05688, EC 1.1.1.267). Catalysed by 1-deoxy-D-xylulose-5-phosphate reductoisomerase: dxr (HPF57_0235).
Step 3: 2-C-Methyl-D-erythritol 4-phosphate <=> 4-(Cytidine 5'-diphospho)-2-C-methyl-D-erythritol. 2-C-Methyl-D-erythritol 4-phosphate + CTP <=> 4-(Cytidine 5'-diphospho)-2-C-methyl-D-erythritol + Diphosphate (R05633, EC 2.7.7.60). Catalysed by 2-C-methyl-D-erythritol 4-phosphate cytidylyltransferase / 2-C-methyl-D-erythritol 2,4-cyclodiphosphate synthase: ispDF (HPF57_0479).
Step 4: 4-(Cytidine 5'-diphospho)-2-C-methyl-D-erythritol <=> 2-Phospho-4-(cytidine 5'-diphospho)-2-C-methyl-D-erythritol. 4-(Cytidine 5'-diphospho)-2-C-methyl-D-erythritol + ATP <=> 2-Phospho-4-(cytidine 5'-diphospho)-2-C-methyl-D-erythritol + ADP (R05634, EC 2.7.1.148). Catalysed by 4-diphosphocytidyl-2-C-methyl-D-erythritol kinase: HPF57_1358.
Step 5: 2-Phospho-4-(cytidine 5'-diphospho)-2-C-methyl-D-erythritol <=> 2-C-Methyl-D-erythritol 2,4-cyclodiphosphate. 2-Phospho-4-(cytidine 5'-diphospho)-2-C-methyl-D-erythritol <=> 2-C-Methyl-D-erythritol 2,4-cyclodiphosphate + CMP (R05637, EC 4.6.1.12). Catalysed by 2-C-methyl-D-erythritol 4-phosphate cytidylyltransferase / 2-C-methyl-D-erythritol 2,4-cyclodiphosphate synthase: ispDF.
Step 6: 2-C-Methyl-D-erythritol 2,4-cyclodiphosphate <=> 1-Hydroxy-2-methyl-2-butenyl 4-diphosphate. 2-C-Methyl-D-erythritol 2,4-cyclodiphosphate + 2 Reduced ferredoxin <=> 1-Hydroxy-2-methyl-2-butenyl 4-diphosphate + H2O + 2 Oxidized ferredoxin (R08689, EC 1.17.7.1). Catalysed by (E)-4-hydroxy-3-methylbut-2-enyl-diphosphate synthase: ispG (HPF57_0650). Alternatively: 1-Hydroxy-2-methyl-2-butenyl 4-diphosphate + H2O + Oxidized flavodoxin <=> 2-C-Methyl-D-erythritol 2,4-cyclodiphosphate + Reduced flavodoxin (R10859, EC 1.17.7.3). Catalysed by (E)-4-hydroxy-3-methylbut-2-enyl-diphosphate synthase: ispG.
Step 7: 1-Hydroxy-2-methyl-2-butenyl 4-diphosphate <=> Isopentenyl diphosphate. 1-Hydroxy-2-methyl-2-butenyl 4-diphosphate + 2 Reduced ferredoxin + 2 H+ <=> Isopentenyl diphosphate + 2 Oxidized ferredoxin + H2O (R05884, EC 1.17.7.4). Catalysed by 4-hydroxy-3-methylbut-2-en-1-yl diphosphate reductase: ispH (HPF57_1017).
Step 8: Isopentenyl diphosphate <=> Dimethylallyl diphosphate. Reaction R01123. No gene is listed for this step.

## Lysine biosynthesis, DAP aminotransferase pathway, aspartate => lysine (module M00527, partly present)
Step 1: L-Aspartate <=> 4-Phospho-L-aspartate. Reaction R00480 (lysC), as in step 1 of module M00018.
Step 2: 4-Phospho-L-aspartate <=> L-Aspartate 4-semialdehyde. Reaction R02291 (asd), as in step 2 of module M00018.
Step 3: L-Aspartate 4-semialdehyde <=> (2S,4S)-4-Hydroxy-2,3,4,5-tetrahydrodipicolinate. L-Aspartate 4-semialdehyde + Pyruvate <=> (2S,4S)-4-Hydroxy-2,3,4,5-tetrahydrodipicolinate + H2O (R10147, EC 4.3.3.7). Catalysed by 4-hydroxy-tetrahydrodipicolinate synthase: dapA (HPF57_0485).
Step 4: (2S,4S)-4-Hydroxy-2,3,4,5-tetrahydrodipicolinate <=> 2,3,4,5-Tetrahydrodipicolinate. 2,3,4,5-Tetrahydrodipicolinate + NAD+ + H2O <=> (2S,4S)-4-Hydroxy-2,3,4,5-tetrahydrodipicolinate + NADH + H+ (R04198, EC 1.17.1.8). Catalysed by 4-hydroxy-tetrahydrodipicolinate reductase: dapB (HPF57_0540). Alternatively: 2,3,4,5-Tetrahydrodipicolinate + NADP+ + H2O <=> (2S,4S)-4-Hydroxy-2,3,4,5-tetrahydrodipicolinate + NADPH + H+ (R04199, EC 1.17.1.8). Catalysed by 4-hydroxy-tetrahydrodipicolinate reductase: dapB.
Step 5: 2,3,4,5-Tetrahydrodipicolinate <=> LL-2,6-Diaminoheptanedioate. Reaction R07613. No gene is listed for this step.
Step 6: LL-2,6-Diaminoheptanedioate <=> meso-2,6-Diaminoheptanedioate (R02735, EC 5.1.1.7). Catalysed by diaminopimelate epimerase: dapF (HPF57_0591).
Step 7: meso-2,6-Diaminoheptanedioate <=> L-Lysine. meso-2,6-Diaminoheptanedioate <=> L-Lysine + CO2 (R00451, EC 4.1.1.20). Catalysed by diaminopimelate decarboxylase: lysA (HPF57_0344).

## Valine/isoleucine biosynthesis, pyruvate => valine / 2-oxobutanoate => isoleucine (module M00019, partly present)
Step 1: Pyruvate <=> (S)-2-Acetolactate. Reaction R00226. No gene is listed for this step.
Step 2: (S)-2-Acetolactate <=> 3-Hydroxy-3-methyl-2-oxobutanoic acid (R05071, EC 1.1.1.86). Catalysed by ketol-acid reductoisomerase: ilvC (HPF57_0383).
Step 3: 3-Hydroxy-3-methyl-2-oxobutanoic acid <=> (R)-2,3-Dihydroxy-3-methylbutanoate. (R)-2,3-Dihydroxy-3-methylbutanoate + NADP+ <=> 3-Hydroxy-3-methyl-2-oxobutanoic acid + NADPH + H+ (R04440, EC 1.1.1.86). Catalysed by ketol-acid reductoisomerase: ilvC.
  Alternative to steps 2-3: (S)-2-Acetolactate => (R)-2,3-Dihydroxy-3-methylbutanoate. (R)-2,3-Dihydroxy-3-methylbutanoate + NADP+ <=> (S)-2-Acetolactate + NADPH + H+ (R04439, EC 1.1.1.86). Catalysed by ketol-acid reductoisomerase: ilvC.
Step 4: (R)-2,3-Dihydroxy-3-methylbutanoate <=> 3-Methyl-2-oxobutanoic acid. Reaction R04441. No gene is listed for this step.
Step 5: 3-Methyl-2-oxobutanoic acid <=> L-Valine. L-Valine + 2-Oxoglutarate <=> 3-Methyl-2-oxobutanoic acid + L-Glutamate (R01214, EC 2.6.1.42). Catalysed by branched-chain amino acid aminotransferase: ilvE (HPF57_1383).
Step 6: New starting compound: 2-Oxobutanoate <=> (S)-2-Aceto-2-hydroxybutanoate. Reaction R08648. No gene is listed for this step.
Step 7: (S)-2-Aceto-2-hydroxybutanoate <=> (R)-3-Hydroxy-3-methyl-2-oxopentanoate (R05069, EC 1.1.1.86). Catalysed by ketol-acid reductoisomerase: ilvC.
Step 8: (R)-3-Hydroxy-3-methyl-2-oxopentanoate <=> (R)-2,3-Dihydroxy-3-methylpentanoate. (R)-2,3-Dihydroxy-3-methylpentanoate + NADP+ <=> (R)-3-Hydroxy-3-methyl-2-oxopentanoate + NADPH + H+ (R05068, EC 1.1.1.86). Catalysed by ketol-acid reductoisomerase: ilvC.
Step 9: (R)-2,3-Dihydroxy-3-methylpentanoate <=> (S)-3-Methyl-2-oxopentanoic acid. Reaction R05070. No gene is listed for this step.
Step 10: (S)-3-Methyl-2-oxopentanoic acid <=> L-Isoleucine. L-Isoleucine + 2-Oxoglutarate <=> (S)-3-Methyl-2-oxopentanoic acid + L-Glutamate (R02199, EC 2.6.1.42). Catalysed by branched-chain amino acid aminotransferase: ilvE.

## Pantothenate biosynthesis, valine/L-aspartate => pantothenate (module M00119, partly present)
Step 1: L-Valine <=> 3-Methyl-2-oxobutanoic acid. Reaction R01214 (ilvE), as in step 5 of module M00019.
Step 2: 3-Methyl-2-oxobutanoic acid <=> 2-Dehydropantoate. 5,10-Methylenetetrahydrofolate + 3-Methyl-2-oxobutanoic acid + H2O <=> Tetrahydrofolate + 2-Dehydropantoate (R01226, EC 2.1.2.11). Catalysed by 3-methyl-2-oxobutanoate hydroxymethyltransferase: panB (HPF57_0441).
Step 3: 2-Dehydropantoate <=> (R)-Pantoate. Reaction R02472. No gene is listed for this step.
Step 4: New starting compound: L-Aspartate <=> beta-Alanine. L-Aspartate <=> beta-Alanine + CO2 (R00489, EC 4.1.1.11). Catalysed by aspartate 1-decarboxylase: panD (HPF57_1310).
Step 5: (R)-Pantoate + beta-Alanine <=> Pantothenate. ATP + (R)-Pantoate + beta-Alanine <=> AMP + Diphosphate + Pantothenate (R02473, EC 6.3.2.1). Catalysed by pantoate--beta-alanine ligase: panC (HPF57_0006).

## C10-C20 isoprenoid biosynthesis, bacteria (module M00364, partly present)
Step 1: Dimethylallyl diphosphate + Isopentenyl diphosphate <=> Geranyl diphosphate. Dimethylallyl diphosphate + Isopentenyl diphosphate <=> Diphosphate + Geranyl diphosphate (R01658, EC 2.5.1.1). Catalysed by farnesyl diphosphate synthase: ispA (HPF57_0938).
Step 2: Geranyl diphosphate + Isopentenyl diphosphate <=> trans,trans-Farnesyl diphosphate. Geranyl diphosphate + Isopentenyl diphosphate <=> Diphosphate + trans,trans-Farnesyl diphosphate (R02003, EC 2.5.1.10). Catalysed by farnesyl diphosphate synthase: ispA.
Step 3: trans,trans-Farnesyl diphosphate + Isopentenyl diphosphate <=> Geranylgeranyl diphosphate. Reaction R02061. No gene is listed for this step.

## Further reactions
  Acetyl-CoA <=> Acetoacetyl-CoA. 2 Acetyl-CoA <=> CoA + Acetoacetyl-CoA (R00238, EC 2.3.1.9). Catalysed by acetyl-CoA C-acetyltransferase: thl (HPF57_0715).
  trans-Anhydromevalonate 5-phosphate <=> Isopentenyl phosphate. trans-Anhydromevalonate 5-phosphate <=> Isopentenyl phosphate + CO2 (R12895, EC 4.1.1.126). Catalysed by flavin prenyltransferase: ubiD (HPF57_1391).
  Glycolate + Oxygen <=> Glyoxylate + Hydrogen peroxide (R00475, EC 1.1.3.15). Catalysed by glycolate dehydrogenase FAD-linked subunit: glcD (HPF57_0539).
  Hydrogen peroxide <=> Oxygen. 2 Hydrogen peroxide <=> Oxygen + 2 H2O (R00009, EC 1.11.1.6). Catalysed by catalase: HPF57_0516, katA (HPF57_0893).
  Glycine <=> L-Serine. 5,10-Methylenetetrahydrofolate + Glycine + H2O <=> Tetrahydrofolate + L-Serine (R00945, EC 2.1.2.1). Catalysed by glycine hydroxymethyltransferase: glyA (HPF57_0202).
  Demethylmenaquinol <=> Menaquinol. Demethylmenaquinol + S-Adenosyl-L-methionine <=> Menaquinol + S-Adenosyl-L-homocysteine (R09736, EC 2.1.1.163). Catalysed by demethylmenaquinone methyltransferase / 2-methoxy-6-polyprenyl-1,4-benzoquinol methylase: ubiE (HPF57_1398).
  4-Hydroxybenzoate + all-trans-Polyprenyl diphosphate <=> 4-Hydroxy-3-polyprenylbenzoate. all-trans-Polyprenyl diphosphate + 4-Hydroxybenzoate <=> 4-Hydroxy-3-polyprenylbenzoate + Diphosphate (R05000, EC 2.5.1.39). Catalysed by 4-hydroxybenzoate polyprenyltransferase: ubiA (HPF57_0040).
  4-Hydroxy-3-polyprenylbenzoate <=> 2-Polyprenylphenol. 2-Polyprenylphenol + CO2 <=> 4-Hydroxy-3-polyprenylbenzoate (R04985, EC 4.1.1.98). Catalysed by 4-hydroxy-3-polyprenylbenzoate decarboxylase: yigC (HPF57_1021); flavin prenyltransferase: ubiD.
  2-Methoxy-6-all-trans-polyprenyl-1,4-benzoquinol <=> 5-Methoxy-2-methyl-3-(all-trans-polyprenyl)benzene-1,4-diol. S-Adenosyl-L-methionine + 2-Methoxy-6-all-trans-polyprenyl-1,4-benzoquinol <=> S-Adenosyl-L-homocysteine + 5-Methoxy-2-methyl-3-(all-trans-polyprenyl)benzene-1,4-diol (R09737, EC 2.1.1.201). Catalysed by demethylmenaquinone methyltransferase / 2-methoxy-6-polyprenyl-1,4-benzoquinol methylase: ubiE.
  D-Mannose 6-phosphate <=> D-Mannose 1-phosphate (R01818, EC 5.4.2.8). Catalysed by phosphomannomutase / phosphoglucomutase: algC (HPF57_1234).
  D-Mannose 1-phosphate <=> GDP-mannose. GTP + D-Mannose 1-phosphate <=> Diphosphate + GDP-mannose (R00885, EC 2.7.7.13). Catalysed by mannose-1-phosphate guanylyltransferase: algA (HPF57_1303).
  Anthraniloyl-CoA <=> 2-Methylquinolin-4-ol. Anthraniloyl-CoA + 2 Malonyl-CoA <=> 2-Methylquinolin-4-ol + 3 CO2 + 3 CoA (R12049, EC 2.3.1.-). Catalysed by acyl carrier protein: acpP (HPF57_0585).
  Indoleglycerol phosphate <=> Indole. Indoleglycerol phosphate <=> Indole + D-Glyceraldehyde 3-phosphate (R02340, EC 4.2.1.20). Catalysed by tryptophan synthase alpha chain: trpA; tryptophan synthase beta chain: trpB.
  L-Methionine <=> S-Adenosyl-L-methionine. Orthophosphate + Diphosphate + S-Adenosyl-L-methionine <=> ATP + L-Methionine + H2O (R00177, EC 2.5.1.6). Catalysed by S-adenosylmethionine synthetase: metK (HPF57_0215).
  Acetyl-CoA + Oxaloacetate <=> Citrate. Citrate + CoA <=> Acetyl-CoA + H2O + Oxaloacetate (R00351, EC 2.3.3.1). Catalysed by citrate synthase: gltA (HPF57_1318).
  Citrate <=> cis-Aconitate. Citrate <=> cis-Aconitate + H2O (R01325, EC 4.2.1.3). Catalysed by aconitate hydratase 2 / 2-methylisocitrate dehydratase: acnB (HPF57_0801).
  cis-Aconitate <=> Isocitrate. Isocitrate <=> cis-Aconitate + H2O (R01900, EC 4.2.1.3). Catalysed by aconitate hydratase 2 / 2-methylisocitrate dehydratase: acnB.
  Ammonia <=> L-Glutamine. ATP + L-Glutamate + Ammonia <=> ADP + Orthophosphate + L-Glutamine (R00253, EC 6.3.1.2). Catalysed by glutamine synthetase: glnA (HPF57_0542).
  L-Glutamine <=> Carbamoyl phosphate. 2 ATP + L-Glutamine + HCO3- + H2O <=> 2 ADP + Orthophosphate + L-Glutamate + Carbamoyl phosphate (R00575, EC 6.3.5.5). Catalysed by carbamoyl-phosphate synthase large subunit: carB (HPF57_0928); carbamoyl-phosphate synthase small subunit: carA (HPF57_1196).
  Chorismate <=> Prephenate (R01715, EC 5.4.99.5). Catalysed by chorismate mutase: pheA (HPF57_0345).
  Phenylpyruvate <=> L-Phenylalanine. L-Phenylalanine + 2-Oxoglutarate <=> Phenylpyruvate + L-Glutamate (R00694, EC 2.6.1.1). Catalysed by aspartate aminotransferase: aspB (HPF57_0694).
